Pathway: Ascorbate and aldarate metabolism - Paenibacillus sp. URB8-2
KEGG pathway paub00053
Organism: Paenibacillus sp. URB8-2 (Prokaryotes > Bacteria > Bacilli > Paenibacillus)
Projected from a reference pathway through KEGG orthologs, so not all of it need apply to this organism.
Only part of this genome's gene assignments is listed here.
Class: Metabolism > Carbohydrate metabolism

[Reactions]
  UDP-glucose => UDP-glucuronate. UDP-glucose + H2O + 2 NAD+ <=> UDP-glucuronate + 2 NADH + 2 H+ (R00286, EC 1.1.1.22). Catalysed by UDPglucose 6-dehydrogenase: tuaD (PUR_10300).
  L-Ribulose 5-phosphate <=> D-Xylulose 5-phosphate (R05850, EC 5.1.3.4). Catalysed by L-ribulose-5-phosphate 4-epimerase: ulaF (PUR_15000).
  L-Lyxonate => 2-Dehydro-3-deoxy-L-arabinonate. L-Lyxonate <=> 2-Dehydro-3-deoxy-L-arabinonate + H2O (R12761, EC 4.2.1.176). Catalysed by L-lyxonate dehydratase: PUR_43700.
